One subsystem of Path2Models BMID000000140495, a genome-scale metabolic model of Synechococcus sp. (strain ATCC 27144 / PCC 6301 / SAUG 1402/1): 26 reactions and 12 genes.
The model assigns no subsystems; reactions are grouped by the KEGG pathway of their KEGG reaction, so a group may be only a fragment of its pathway. Arrows are two-way because the pipeline did not curate directions.

1. R07554, EC 1.14.13.-
   (2'S)-Deoxymyxol 2'-(2,4-di-O-methyl-alpha-L-fucoside) ⇌ myxol-2'-dimethyl-fucoside  (intracellular)
   Genes: syc1667_c
   KEGG R07554

2. R07556, EC 1.14.13.-
   (2'S)-Deoxymyxol 2'-alpha-L-fucoside ⇌ myxol-2' fucoside  (intracellular)
   Genes: syc1667_c
   KEGG R07556

3. carotenoid beta-end group lyase (decyclizing), EC 5.5.1.19
   lycopene ⇌ gamma-carotene  (intracellular)
   Genes: syc2031_d or syc0876_d
   KEGG R05341

4. carotenoid beta-end group lyase (decyclizing), EC 5.5.1.19
   all-trans-beta-carotene ⇌ gamma-carotene  (intracellular)
   Genes: syc2031_d or syc0876_d
   KEGG R03824

5. carotenoid beta-end group lyase (decyclizing), EC 5.5.1.-, 5.5.1.19
   delta-carotene ⇌ alpha-carotene  (intracellular)
   Genes: syc2031_d
   KEGG R06962

6. alpha-carotene,NADH:oxygen 3-oxidoreductase, EC 1.14.13.129
   H2O + NAD(+) + zeinoxanthin ⇌ H(+) + NADH(2-) + alpha-carotene + dioxygen  (intracellular)
   Genes: syc1667_c
   KEGG R07530

7. beta-carotene,NADH:oxygen 3-oxidoreductase, EC 1.14.13.129
   beta-cryptoxanthin + H2O + NAD(+) ⇌ H(+) + NADH(2-) + dioxygen + all-trans-beta-carotene  (intracellular)
   Genes: syc1667_c or MetaCyc_GCDQ_194_MONOMER
   KEGG R07558

8. beta-cryptoxanthin,NADH:oxygen 3'-oxidoreductase, EC 1.14.13.129
   H2O + zeaxanthin + NAD(+) ⇌ H(+) + NADH(2-) + beta-cryptoxanthin + dioxygen  (intracellular)
   Genes: syc1667_c or MetaCyc_GCDQ_1711_MONOMER
   KEGG R07559

9. echinenone,NADH:oxygen 3'-oxidoreductase, EC 1.14.13.129
   H2O + 3'-hydroxyechinenone + NAD(+) ⇌ H(+) + NADH(2-) + echinenone + dioxygen  (intracellular)
   Genes: syc1667_c
   KEGG R07561

10. Neurosporene, hydrogen-donor:oxygen oxidoreductase, EC 1.3.5.6, 1.3.99.26, 1.3.99.30, 1.3.99.31
   2 H2O + lycopene + an oxidized electron acceptor ⇌ AH2 + dioxygen + neurosporene  (intracellular)
   Genes: syc2497_c
   KEGG R04800

11. zeta-Carotene, hydrogen-donor:oxygen oxidoreductase, EC 1.3.5.6, 1.3.99.26, 1.3.99.28, 1.3.99.30, 1.3.99.31
   2 H2O + an oxidized electron acceptor + neurosporene ⇌ all-trans-zeta-carotene + AH2 + dioxygen  (intracellular)
   Genes: syc2497_c
   KEGG R04798

12. 15-cis-phytoene:acceptor oxidoreductase, EC 1.3.5.5, 1.3.99.-, 1.3.99.28, 1.3.99.29, 1.3.99.30, 1.3.99.31
   all-trans-zeta-carotene + AH2 ⇌ all-trans-phytofluene + an oxidized electron acceptor  (intracellular)
   Genes: syc2113_c or MetaCyc_GCDQ_310_MONOMER
   KEGG R04787

13. 15-cis-phytoene:plastoquinone oxidoreductase, EC 1.3.5.5
   all-trans-phytofluene + AH2 ⇌ all-trans-phytoene + an oxidized electron acceptor  (intracellular)
   Genes: syc2113_c
   KEGG R04786

14. prephytoene diphosphate:geranylgeranyl-diphosphate geranylgeranyltransferase, EC 2.5.1.32, 2.5.1.99
   diphosphate(3-) + all-trans-phytoene ⇌ (1R,2R,3R)-prephytoene diphosphate  (intracellular)
   Genes: syc2112_c or MetaCyc_GCDQ_2167_MONOMER
   KEGG R07270

15. prephytoene diphosphate:geranylgeranyl-diphosphate geranylgeranyltransferase, EC 2.5.1.32
   diphosphate(3-) + 15-cis-phytoene ⇌ (1R,2R,3R)-prephytoene diphosphate  (intracellular)
   Genes: syc2112_c or MetaCyc_GCDQ_2167_MONOMER
   KEGG R04218

16. Geranylgeranyl-diphosphate:geranylgeranyl-diphosphate geranylgeranyltransferase, EC 2.5.1.32, 2.5.1.99
   2 Geranylgeranyl diphosphate ⇌ diphosphate(3-) + (1R,2R,3R)-prephytoene diphosphate  (intracellular)
   Genes: syc2112_c
   KEGG R02065

17. 15-cis-phytoene:acceptor oxidoreductase, EC 1.3.99.-, 1.3.99.28, 1.3.99.29, 1.3.99.30, 1.3.99.31
   15-cis-phytoene + an oxidized electron acceptor ⇌ all-trans-phytofluene + AH2  (intracellular)
   Genes: MetaCyc_GCDQ_310_MONOMER
   KEGG R09692

18. carotenoid beta-end group lyase (decyclizing), EC 5.5.1.-, 5.5.1.19
   neurosporene ⇌ beta-zeacarotene  (intracellular)
   Genes: syc2031_d
   KEGG R04801

19. carotenoid beta-end group lyase (decyclizing), EC 5.5.1.19
   beta-zeacarotene ⇌ 7,8-Dihydro-beta-carotene  (intracellular)
   Genes: syc2031_d
   KEGG R07856

20. 9,9'-dicis-zeta-carotene:quinone oxidoreductase, EC 1.3.5.6
   a quinone + 9,9'-di-cis-zeta-carotene ⇌ a quinol + 7,9,9'-tri-cis-neurosporene  (intracellular)
   Genes: syc2497_c
   KEGG R09656

21. 7,9,9'-tricis-neurosporene:quinone oxidoreductase, EC 1.3.5.6
   a quinone + 7,9,9'-tri-cis-neurosporene ⇌ 7,7',9,9'-tetra-cis-lycopene + a quinol  (intracellular)
   Genes: syc2497_c
   KEGG R09658

22. 7,9,7',9'-tetracis-lycopene cis-trans-isomerase, EC 5.2.1.13
   lycopene ⇌ 7,7',9,9'-tetra-cis-lycopene  (intracellular)
   Genes: syc0304_c or MetaCyc_GCDQ_310_MONOMER or MetaCyc_GCDQ_2424_MONOMER
   KEGG R07512

23. 9,15,9'-tricis-zeta-carotene cis-trans-isomerase, EC 5.2.1.12
   9,9'-di-cis-zeta-carotene ⇌ 9,9',15-tri-cis-zeta-carotene  (intracellular)
   KEGG R09655

24. 15,9'-dicis-phytofluene:plastoquinone oxidoreductase, EC 1.3.5.5
   9,9',15-tri-cis-zeta-carotene + Plastoquinol ⇌ 15,9'-di-cis-phytofluene + Plastoquinone  (intracellular)
   Genes: syc2113_c
   KEGG R09654

25. 15-cis-phytoene:plastoquinone oxidoreductase, EC 1.3.5.5
   15-cis-phytoene + Plastoquinone ⇌ 15,9'-di-cis-phytofluene + Plastoquinol  (intracellular)
   Genes: syc2113_c
   KEGG R09653

26. lycopene hydro-lyase (1-hydroxy-1,2-dihydrolycopene-forming), EC 4.2.1.131
   H2O + lycopene ⇌ rhodopin  (intracellular)
   KEGG R07519

Genes: syc2031_d, syc1667_c, syc0876_d, syc2497_c, syc2113_c, MetaCyc_GCDQ_310_MONOMER, syc2112_c, MetaCyc_GCDQ_2167_MONOMER, syc0304_c, MetaCyc_GCDQ_2424_MONOMER, MetaCyc_GCDQ_194_MONOMER, MetaCyc_GCDQ_1711_MONOMER

Subsystem: Carotenoid biosynthesis